# Propanoate metabolism - Bacillus velezensis UCMB5033
KEGG pathway bama00640
Organism: Bacillus velezensis UCMB5033 (Prokaryotes > Bacteria > Bacilli > Bacillus)
Genes are placed on KEGG's reference pathway by orthology. The organism may not use every step.
Class: Metabolism > Carbohydrate metabolism

## Reactions
3-Oxopropanoate => Acetyl-CoA. 3-Oxopropanoate + CoA + NAD+ <=> Acetyl-CoA + CO2 + NADH + H+ (R00705, EC 1.2.1.18, 1.2.1.27). Catalysed by malonate-semialdehyde dehydrogenase (acetylating) / methylmalonate-semialdehyde dehydrogenase: iolA (RBAU_3805).
3-Oxopropanoate => Acetyl-CoA. 3-Oxopropanoate + CoA + NADP+ <=> Acetyl-CoA + CO2 + NADPH + H+ (R00706, EC 1.2.1.18). Catalysed by malonate-semialdehyde dehydrogenase (acetylating) / methylmalonate-semialdehyde dehydrogenase: iolA.
Propanoyl-CoA => (S)-Methylmalonyl-CoA. ATP + Propanoyl-CoA + HCO3- <=> ADP + Orthophosphate + (S)-Methylmalonyl-CoA (R01859, EC 6.4.1.3). Catalysed by propionyl-CoA carboxylase beta subunit: yqjD (RBAU_2358).
(S)-Methylmalonyl-CoA <=> (R)-Methylmalonyl-CoA. (R)-Methylmalonyl-CoA <=> (S)-Methylmalonyl-CoA (R02765, EC 5.1.99.1). Catalysed by methylmalonyl-CoA/ethylmalonyl-CoA epimerase: yqjC (RBAU_2359).
Oxaloacetate + Propanoyl-CoA <=> 2-Methylcitrate. 2-Methylcitrate + CoA <=> Propanoyl-CoA + Oxaloacetate + H2O (R00931, EC 2.3.3.5). Catalysed by 2-methylcitrate synthase: citZ (RBAU_2756).
2-Methylcitrate => (Z)-But-2-ene-1,2,3-tricarboxylate. 2-Methylcitrate <=> (Z)-But-2-ene-1,2,3-tricarboxylate + H2O (R04424, EC 4.2.1.79). Catalysed by 2-methylcitrate dehydratase: mmgE (RBAU_2377).
(Z)-But-2-ene-1,2,3-tricarboxylate <=> (2S,3R)-3-Hydroxybutane-1,2,3-tricarboxylate. (2S,3R)-3-Hydroxybutane-1,2,3-tricarboxylate <=> (Z)-But-2-ene-1,2,3-tricarboxylate + H2O (R04425, EC 4.2.1.99). Catalysed by aconitate hydratase A / 2-methylisocitrate dehydratase: citB (RBAU_1757).
(2S,3R)-3-Hydroxybutane-1,2,3-tricarboxylate <=> Succinate. (2S,3R)-3-Hydroxybutane-1,2,3-tricarboxylate <=> Pyruvate + Succinate (R00409, EC 4.1.3.30). Catalysed by methylisocitrate lyase: mmgF (RBAU_2376).
Propanoyl-CoA <=> Propionyladenylate. Propionyladenylate + CoA <=> AMP + Propanoyl-CoA (R00926, EC 6.2.1.1). Catalysed by acetyl-CoA synthetase: ytcI (RBAU_2788), acsA (RBAU_2817).
Propionyladenylate <=> Propanoate. ATP + Propanoate <=> Diphosphate + Propionyladenylate (R01354, EC 6.2.1.1). Catalysed by acetyl-CoA synthetase: ytcI, acsA.
Propanoyl phosphate <=> Propanoyl-CoA. Propanoyl-CoA + Orthophosphate <=> Propanoyl phosphate + CoA (R00921, EC 2.3.1.8). Catalysed by phosphate acetyltransferase: pta (RBAU_3623).
Thiamin diphosphate + 2-Oxobutanoate => 2-(alpha-Hydroxypropyl)thiamine diphosphate. 2-Oxobutanoate + Thiamin diphosphate <=> 2-(alpha-Hydroxypropyl)thiamine diphosphate + CO2 (R10996, EC 1.2.4.4). Catalysed by 2-oxoisovalerate dehydrogenase E1 component subunit alpha: bkdAA (RBAU_2369); 2-oxoisovalerate dehydrogenase E1 component subunit beta: bkdAB (RBAU_2368).
2-(alpha-Hydroxypropyl)thiamine diphosphate + Enzyme N6-(lipoyl)lysine <=> Enzyme N6-(S-propyldihydrolipoyl)lysine + Thiamin diphosphate (R10997, EC 1.2.4.4). Catalysed by 2-oxoisovalerate dehydrogenase E1 component subunit alpha: bkdAA; 2-oxoisovalerate dehydrogenase E1 component subunit beta: bkdAB.
Enzyme N6-(S-propyldihydrolipoyl)lysine => Enzyme N6-(dihydrolipoyl)lysine + Propanoyl-CoA. Propanoyl-CoA + Enzyme N6-(dihydrolipoyl)lysine <=> CoA + Enzyme N6-(S-propyldihydrolipoyl)lysine (R10998, EC 2.3.1.168). Catalysed by 2-oxoisovalerate dehydrogenase E2 component (dihydrolipoyl transacylase): bkdB (RBAU_2367).
Enzyme N6-(dihydrolipoyl)lysine => Enzyme N6-(lipoyl)lysine. Enzyme N6-(dihydrolipoyl)lysine + NAD+ <=> Enzyme N6-(lipoyl)lysine + NADH + H+ (R07618, EC 1.8.1.4). Catalysed by dihydrolipoyl dehydrogenase: acoL (RBAU_0808), pdhD (RBAU_1427), lpdV (RBAU_2370).
Propanoate <=> Propanoyl phosphate. ATP + Propanoate <=> ADP + Propanoyl phosphate (R01353, EC 2.7.2.1). Catalysed by acetate kinase: ackA (RBAU_2779).
Propenoyl-CoA => Propanoyl-CoA. Propanoyl-CoA + NADP+ <=> Propenoyl-CoA + NADPH + H+ (R00919, EC 1.3.1.-). Catalysed by acrylyl-CoA reductase (NADPH): yhfP (RBAU_0586).
beta-Alanine <=> 3-Oxopropanoate. beta-Alanine + 2-Oxoglutarate <=> 3-Oxopropanoate + L-Glutamate (R00908, EC 2.6.1.19). Catalysed by 4-aminobutyrate aminotransferase / (S)-3-amino-2-methylpropionate transaminase / 5-aminovalerate transaminase: gabT (RBAU_0388).
Acetyl-CoA => Malonyl-CoA. ATP + Acetyl-CoA + HCO3- <=> ADP + Orthophosphate + Malonyl-CoA (R00742, EC 6.4.1.2). Catalysed by acetyl-CoA carboxylase, biotin carboxylase subunit: yngHA (RBAU_1812), accC (RBAU_2403); acetyl-CoA carboxylase carboxyl transferase subunit alpha: accA (RBAU_2764); acetyl-CoA carboxylase carboxyl transferase subunit beta: accD (RBAU_2765); acetyl-CoA carboxylase biotin carboxyl carrier protein: yngHB (RBAU_1811), accB (RBAU_2404).
(S)-Methylmalonate semialdehyde => Propanoyl-CoA. (S)-Methylmalonate semialdehyde + CoA + NAD+ <=> Propanoyl-CoA + CO2 + NADH + H+ (R00935, EC 1.2.1.27). Catalysed by malonate-semialdehyde dehydrogenase (acetylating) / methylmalonate-semialdehyde dehydrogenase: iolA.
Succinate <=> Succinyl-CoA. ATP + Succinate + CoA <=> ADP + Orthophosphate + Succinyl-CoA (R00405, EC 6.2.1.5). Catalysed by succinyl-CoA synthetase alpha subunit: sucD (RBAU_1569); succinyl-CoA synthetase beta subunit: sucC (RBAU_1568).
2-Hydroxybutanoic acid <=> 2-Oxobutanoate. 2-Hydroxybutanoic acid + NAD+ <=> 2-Oxobutanoate + NADH + H+ (R01000, EC 1.1.1.27). Catalysed by L-lactate dehydrogenase: ldh (RBAU_0301).
Glycerone phosphate => Methylglyoxal. Glycerone phosphate <=> Methylglyoxal + Orthophosphate (R01016, EC 4.2.3.3). Catalysed by methylglyoxal synthase: mgsA (RBAU_2202).
Hydroxyacetone => Propane-1,2-diol. Propane-1,2-diol + NAD+ <=> Hydroxyacetone + NADH + H+ (R10717, EC 1.1.1.6). Catalysed by glycerol dehydrogenase: gldA (RBAU_0558).
(S)-Lactaldehyde <=> Methylglyoxal. (S)-Lactaldehyde + NADP+ <=> Methylglyoxal + NADPH + H+ (R02260, EC 1.1.1.283). Catalysed by methylglyoxal/glyoxal reductase: ytbE (RBAU_2746), yvgN (RBAU_3189).
(S)-Lactaldehyde <=> Methylglyoxal. (S)-Lactaldehyde + NAD+ <=> Methylglyoxal + NADH + H+ (R10715, EC 1.1.1.6). Catalysed by glycerol dehydrogenase: gldA.

## Modules complete in this genome
Methylcitrate cycle (M00982)
